RECON1 (escher/escher.github.io): Pentose phosphate pathway
Organism: Homo sapiens
13 reactions and 10 genes.
The model file names no subsystems; reactions are grouped by the subsystem or pathway that their identifiers have in BiGG, VMH, KEGG or MetaCyc, so a group may be only a fragment of its pathway.

1. glucose-6-phosphate dehydrogenase, endoplasmic reticulum, EC 1.1.1.363, 1.1.1.388
   D-Glucose 6-phosphate + NAD+ => 6-phospho-D-glucono-1,5-lactone + H+ + NADH  (endoplasmic reticulum)
   Genes: H6PD

2. 6-phosphogluconolactonase, endoplasmic reticulum, EC 3.1.1.31
   6-phospho-D-glucono-1,5-lactone + H2O => 6-Phospho-D-gluconate + H+  (endoplasmic reticulum)
   Genes: H6PD

3. phosphogluconate dehydrogenase, endoplasmic reticulum, EC 1.1.1.351, 1.1.1.44
   6-Phospho-D-gluconate + NADP+ => D-Ribulose 5-phosphate + NADPH + CO2  (endoplasmic reticulum)

4. glucose 6-phosphate dehydrogenase, EC 1.1.1.363, 1.1.1.49
   D-Glucose 6-phosphate + NADP+ <=> 6-phospho-D-glucono-1,5-lactone + NADPH + h(c)  (cytosol)
   Genes: G6PD

5. 6-phosphogluconolactonase, EC 3.1.1.31
   H2O + 6-phospho-D-glucono-1,5-lactone => 6-Phospho-D-gluconate + h(c)  (cytosol)
   Genes: PGLS

6. phosphogluconate dehydrogenase, EC 1.1.1.351, 1.1.1.44
   6-Phospho-D-gluconate + NADP+ => NADPH + CO2 + D-Ribulose 5-phosphate  (cytosol)
   Genes: PGD

7. ribulose 5-phosphate 3-epimerase, EC 5.1.3.1
   D-Ribulose 5-phosphate <=> D-Xylulose 5-phosphate  (cytosol)
   Genes: RPE or RPE

8. transketolase, EC 2.2.1.1
   alpha-D-Ribose 5-phosphate + D-Xylulose 5-phosphate <=> Sedoheptulose 7-phosphate + Glyceraldehyde 3-phosphate  (cytosol)
   Genes: TKT or TKTL1 or TKTL2

9. transaldolase, EC 2.2.1.2
   Glyceraldehyde 3-phosphate + Sedoheptulose 7-phosphate <=> D-Erythrose 4-phosphate + D-Fructose 6-phosphate  (cytosol)
   Genes: TALDO1

10. transketolase, EC 2.2.1.1
   D-Erythrose 4-phosphate + D-Xylulose 5-phosphate <=> Glyceraldehyde 3-phosphate + D-Fructose 6-phosphate  (cytosol)
   Genes: TKT or TKTL1 or TKTL2

11. ribose-5-phosphate isomerase, EC 5.3.1.6
   alpha-D-Ribose 5-phosphate <=> D-Ribulose 5-phosphate  (cytosol)
   Genes: RPIA

12. xylitol dehydrogenase (D-xyulose-forming)
   Xylitol + NAD+ <=> NADH + h(c) + D-Xylulose  (cytosol)

13. D-ribulokinase
   D-Ribulose + ATP => ADP + D-Ribulose 5-phosphate + h(c)  (cytosol)